Pathway: Microbial metabolism in diverse environments - Diaphorobacter limosus (part 1 of 2)
KEGG pathway dls01120
Organism: Diaphorobacter limosus (Prokaryotes > Bacteria > Betaproteobacteria > Diaphorobacter)
Projected from a reference pathway through KEGG orthologs, so not all of it need apply to this organism.
Class: Pathway map

Methylcitrate cycle (module M00982, complete in this genome)
(1) Oxaloacetate + Propanoyl-CoA <=> 2-Methylcitrate. 2-Methylcitrate + CoA <=> Propanoyl-CoA + Oxaloacetate + H2O (R00931, EC 2.3.3.5). Catalysed by 2-methylcitrate synthase: prpC (P4826_14310).
(2) 2-Methylcitrate <=> 2-Methyl-trans-aconitate. 2-Methylcitrate <=> 2-Methyl-trans-aconitate + H2O (R11263, EC 4.2.1.117). Catalysed by 2-methylcitrate dehydratase (2-methyl-trans-aconitate forming): acnD (P4826_14315).
(3) 2-Methyl-trans-aconitate <=> (Z)-But-2-ene-1,2,3-tricarboxylate (R11264, EC 5.3.3.-). Catalysed by 2-methylaconitate isomerase: prpF (P4826_14320).
(4) (Z)-But-2-ene-1,2,3-tricarboxylate <=> (2S,3R)-3-Hydroxybutane-1,2,3-tricarboxylate. (2S,3R)-3-Hydroxybutane-1,2,3-tricarboxylate <=> (Z)-But-2-ene-1,2,3-tricarboxylate + H2O (R04425, EC 4.2.1.99). Catalysed by aconitate hydratase 2 / 2-methylisocitrate dehydratase: acnB (P4826_02105); aconitate hydratase A / 2-methylisocitrate dehydratase: P4826_07160.
(5) (2S,3R)-3-Hydroxybutane-1,2,3-tricarboxylate <=> Succinate. (2S,3R)-3-Hydroxybutane-1,2,3-tricarboxylate <=> Pyruvate + Succinate (R00409, EC 4.1.3.30). Catalysed by isocitrate/methylisocitrate lyase: aceA (P4826_06235).
(6) Succinate <=> Fumarate. Quinone + Succinate <=> Hydroquinone + Fumarate (R02164, EC 1.3.5.1). Catalysed by succinate dehydrogenase flavoprotein subunit: sdhA (P4826_02070); succinate dehydrogenase iron-sulfur subunit: P4826_02065; succinate dehydrogenase cytochrome b subunit: sdhC (P4826_02080); succinate dehydrogenase membrane anchor subunit: sdhD (P4826_02075).
(7) Fumarate <=> (S)-Malate. (S)-Malate <=> Fumarate + H2O (R01082, EC 4.2.1.2). Catalysed by fumarate hydratase, class I: P4826_18180, P4826_18855; fumarate hydratase, class II: fumC (P4826_18185).
(8) (S)-Malate <=> Oxaloacetate. (S)-Malate + NAD+ <=> Oxaloacetate + NADH + H+ (R00342, EC 1.1.1.37). Catalysed by malate dehydrogenase: P4826_02090.

Pentose phosphate pathway, non-oxidative phase, fructose-6P => ribose-5P (module M00007, complete in this genome)
(1) D-Fructose 6-phosphate + D-Glyceraldehyde 3-phosphate <=> D-Erythrose 4-phosphate + D-Xylulose 5-phosphate (R01067, EC 2.2.1.1). Catalysed by transketolase: tkt (P4826_14250).
(2) D-Erythrose 4-phosphate + D-Fructose 6-phosphate <=> Sedoheptulose 7-phosphate + D-Glyceraldehyde 3-phosphate. Sedoheptulose 7-phosphate + D-Glyceraldehyde 3-phosphate <=> D-Erythrose 4-phosphate + D-Fructose 6-phosphate (R08575, EC 2.2.1.2). Catalysed by transaldolase: tal (P4826_16570).
(3) Sedoheptulose 7-phosphate + D-Glyceraldehyde 3-phosphate <=> D-Ribose 5-phosphate + D-Xylulose 5-phosphate (R01641, EC 2.2.1.1). Catalysed by transketolase: tkt.
(4) D-Xylulose 5-phosphate <=> D-Ribulose 5-phosphate. D-Ribulose 5-phosphate <=> D-Xylulose 5-phosphate (R01529, EC 5.1.3.1). Catalysed by ribulose-phosphate 3-epimerase: rpe (P4826_14795).
(5) D-Ribulose 5-phosphate <=> D-Ribose 5-phosphate. D-Ribose 5-phosphate <=> D-Ribulose 5-phosphate (R01056, EC 5.3.1.6). Catalysed by ribose 5-phosphate isomerase A: rpiA (P4826_04365).

Reductive pentose phosphate cycle (Calvin cycle) (module M00165, partly present)
(1) CO2 + D-Ribulose 1,5-bisphosphate <=> 3-Phospho-D-glycerate. Reaction R00024. No gene is listed for this step.
(2) 3-Phospho-D-glycerate <=> 3-Phospho-D-glyceroyl phosphate. ATP + 3-Phospho-D-glycerate <=> ADP + 3-Phospho-D-glyceroyl phosphate (R01512, EC 2.7.2.3). Catalysed by phosphoglycerate kinase: P4826_13700.
(3) 3-Phospho-D-glyceroyl phosphate <=> D-Glyceraldehyde 3-phosphate. D-Glyceraldehyde 3-phosphate + Orthophosphate + NAD+ <=> 3-Phospho-D-glyceroyl phosphate + NADH + H+ (R01061, EC 1.2.1.12). Catalysed by glyceraldehyde 3-phosphate dehydrogenase (phosphorylating): gap (P4826_14235).
(4) D-Glyceraldehyde 3-phosphate <=> Glycerone phosphate (R01015, EC 5.3.1.1). Catalysed by triosephosphate isomerase (TIM): tpiA (P4826_17585).
(5) D-Glyceraldehyde 3-phosphate + Glycerone phosphate <=> D-Fructose 1,6-bisphosphate. D-Fructose 1,6-bisphosphate <=> Glycerone phosphate + D-Glyceraldehyde 3-phosphate (R01068, EC 4.1.2.13). Catalysed by fructose-bisphosphate aldolase, class II: fba (P4826_14365).
(6) D-Fructose 1,6-bisphosphate <=> D-Fructose 6-phosphate. D-Fructose 1,6-bisphosphate + H2O <=> D-Fructose 6-phosphate + Orthophosphate (R00762, EC 3.1.3.11). Catalysed by fructose-1,6-bisphosphatase I: P4826_01670.
(7) D-Fructose 6-phosphate + D-Glyceraldehyde 3-phosphate <=> D-Erythrose 4-phosphate + D-Xylulose 5-phosphate. Reaction R01067 (tkt), as in step 1 of module M00007.
(8) D-Erythrose 4-phosphate + Glycerone phosphate <=> Sedoheptulose 1,7-bisphosphate. Sedoheptulose 1,7-bisphosphate <=> Glycerone phosphate + D-Erythrose 4-phosphate (R01829, EC 4.1.2.13). Catalysed by fructose-bisphosphate aldolase, class II: fba.
(9) From the product of step 7: D-Erythrose 4-phosphate + D-Fructose 6-phosphate <=> Sedoheptulose 7-phosphate + D-Glyceraldehyde 3-phosphate. Reaction R08575 (tal), as in step 2 of module M00007.
(10) From the product of step 8: Sedoheptulose 1,7-bisphosphate <=> Sedoheptulose 7-phosphate. Reaction R01845. No gene is listed for this step.
(11) Sedoheptulose 7-phosphate + D-Glyceraldehyde 3-phosphate <=> D-Ribose 5-phosphate + D-Xylulose 5-phosphate. Reaction R01641 (tkt), as in step 3 of module M00007.
(12) D-Ribose 5-phosphate <=> D-Ribulose 5-phosphate. Reaction R01056 (rpiA), as in step 5 of module M00007.
(13) From the product of step 11: D-Xylulose 5-phosphate <=> D-Ribulose 5-phosphate. Reaction R01529 (rpe), as in step 4 of module M00007.
(14) D-Ribulose 5-phosphate <=> D-Ribulose 1,5-bisphosphate. Reaction R01523. No gene is listed for this step.

Reductive citrate cycle (Arnon-Buchanan cycle) (module M00173, partly present)
(1) Acetyl-CoA <=> Pyruvate. Reaction R01196 or R10866. No gene is listed for this step.
(2) Pyruvate <=> Phosphoenolpyruvate. ATP + Pyruvate + H2O <=> AMP + Phosphoenolpyruvate + Orthophosphate (R00199, EC 2.7.9.2). Catalysed by pyruvate, water dikinase: ppsA (P4826_00965).
(3) Phosphoenolpyruvate <=> Oxaloacetate. Orthophosphate + Oxaloacetate <=> H2O + Phosphoenolpyruvate + CO2 (R00345, EC 4.1.1.31). Catalysed by phosphoenolpyruvate carboxylase: ppc (P4826_00825).
(4) Oxaloacetate <=> (S)-Malate. Reaction R00342 (P4826_02090), as in step 8 of module M00982.
(5) (S)-Malate <=> Fumarate. Reaction R01082 (P4826_18180, P4826_18855, fumC), as in step 7 of module M00982.
(6) Fumarate <=> Succinate. Reaction R02164 (sdhA, P4826_02065, sdhC, sdhD), as in step 6 of module M00982.
(7) Succinate <=> Succinyl-CoA. ATP + Succinate + CoA <=> ADP + Orthophosphate + Succinyl-CoA (R00405, EC 6.2.1.5). Catalysed by succinyl-CoA synthetase alpha subunit: sucD (P4826_13750); succinyl-CoA synthetase beta subunit: sucC (P4826_13745).
(8) Succinyl-CoA <=> 2-Oxoglutarate. Reaction R01197. No gene is listed for this step.
(9) 2-Oxoglutarate <=> Isocitrate. Isocitrate + NADP+ <=> 2-Oxoglutarate + CO2 + NADPH + H+ (R00267, EC 1.1.1.42). Catalysed by isocitrate dehydrogenase: icd (P4826_05520), P4826_05535.
(10) Isocitrate <=> cis-Aconitate. Isocitrate <=> cis-Aconitate + H2O (R01900, EC 4.2.1.3). Catalysed by aconitate hydratase 2 / 2-methylisocitrate dehydratase: acnB; aconitate hydratase A / 2-methylisocitrate dehydratase: P4826_07160.
(11) cis-Aconitate <=> Citrate. Citrate <=> cis-Aconitate + H2O (R01325, EC 4.2.1.3). Catalysed by aconitate hydratase 2 / 2-methylisocitrate dehydratase: acnB; aconitate hydratase A / 2-methylisocitrate dehydratase: P4826_07160.
(12) Citrate <=> (3S)-Citryl-CoA. Reaction R01322. No gene is listed for this step.
(13) (3S)-Citryl-CoA <=> Oxaloacetate + Acetyl-CoA. Reaction R00354. No gene is listed for this step.

Pentose phosphate pathway (Pentose phosphate cycle) (module M00004, partly present)
(1) beta-D-Glucose 6-phosphate <=> D-Glucono-1,5-lactone 6-phosphate. Reaction R02736 or R10907. No gene is listed for this step.
(2) D-Glucono-1,5-lactone 6-phosphate <=> 6-Phospho-D-gluconate. Reaction R02035. No gene is listed for this step.
(3) 6-Phospho-D-gluconate <=> D-Ribulose 5-phosphate. Reaction R01528 or R10221. No gene is listed for this step.
(4) D-Ribulose 5-phosphate <=> D-Xylulose 5-phosphate. Reaction R01529 (rpe), as in step 4 of module M00007.
(5) From the product of step 3: D-Ribulose 5-phosphate <=> D-Ribose 5-phosphate. Reaction R01056 (rpiA), as in step 5 of module M00007.
(6) D-Ribose 5-phosphate + D-Xylulose 5-phosphate <=> Sedoheptulose 7-phosphate + D-Glyceraldehyde 3-phosphate. Reaction R01641 (tkt), as in step 3 of module M00007.
(7) Sedoheptulose 7-phosphate + D-Glyceraldehyde 3-phosphate <=> D-Erythrose 4-phosphate + D-Fructose 6-phosphate. Reaction R08575 (tal), as in step 2 of module M00007.
(8) D-Erythrose 4-phosphate + D-Xylulose 5-phosphate <=> D-Fructose 6-phosphate + D-Glyceraldehyde 3-phosphate. Reaction R01067 (tkt), as in step 1 of module M00007.
(9) D-Fructose 6-phosphate <=> alpha-D-Glucose 6-phosphate. alpha-D-Glucose 6-phosphate <=> D-Fructose 6-phosphate (R13199, EC 5.3.1.9). Catalysed by glucose-6-phosphate isomerase: pgi (P4826_16580).
(10) alpha-D-Glucose 6-phosphate <=> beta-D-Glucose 6-phosphate (R02739, EC 5.3.1.9). Catalysed by glucose-6-phosphate isomerase: pgi.

Formaldehyde assimilation, serine pathway (module M00346, partly present)
(1) Glycine <=> L-Serine. 5,10-Methylenetetrahydrofolate + Glycine + H2O <=> Tetrahydrofolate + L-Serine (R00945, EC 2.1.2.1). Catalysed by glycine hydroxymethyltransferase: glyA (P4826_06505).
(2) L-Serine <=> Hydroxypyruvate. Reaction R00588. No gene is listed for this step.
(3) Hydroxypyruvate <=> D-Glycerate. D-Glycerate + NAD+ <=> Hydroxypyruvate + NADH + H+ (R01388, EC 1.1.1.81). Catalysed by glyoxylate/hydroxypyruvate/2-ketogluconate reductase: P4826_01870; glyoxylate/hydroxypyruvate reductase: P4826_09770.
(4) D-Glycerate <=> 2-Phospho-D-glycerate. D-Glycerate + ATP <=> 2-Phospho-D-glycerate + ADP (R08572, EC 2.7.1.165). Catalysed by glycerate 2-kinase: P4826_07295.
(5) 2-Phospho-D-glycerate <=> Phosphoenolpyruvate. 2-Phospho-D-glycerate <=> Phosphoenolpyruvate + H2O (R00658, EC 4.2.1.11). Catalysed by enolase 1/2/3: eno (P4826_17820).
(6) Phosphoenolpyruvate <=> Oxaloacetate. Reaction R00345 (ppc), as in step 3 of module M00173.
(7) Oxaloacetate <=> (S)-Malate. Reaction R00342 (P4826_02090), as in step 8 of module M00982.
(8) (S)-Malate <=> L-Malyl-CoA. Reaction R01256. No gene is listed for this step.
(9) L-Malyl-CoA <=> Glyoxylate. Reaction R00473. No gene is listed for this step.
(10) Glyoxylate <=> Glycine. Reaction R00588. No gene is listed for this step.

Denitrification, nitrate => nitrogen (module M00529, partly present)
(1) Nitrate <=> Nitrite. Nitrite + Acceptor + H2O <=> Nitrate + Reduced acceptor (R00798, EC 1.7.99.-). Catalysed by nitrate reductase / nitrite oxidoreductase, alpha subunit: P4826_10815; nitrate reductase / nitrite oxidoreductase, beta subunit: narH (P4826_10810); nitrate reductase gamma subunit: narI (P4826_10800); nitrate reductase (cytochrome): napA (P4826_14405); nitrate reductase (cytochrome), electron transfer subunit: P4826_14390.
  Alternative to step 1: Nitrate => Nitrite. 2 Ferrocytochrome + Nitrate <=> 2 Ferricytochrome + Nitrite + H2O (R03071, EC 1.9.6.1). Catalysed by nitrate reductase (cytochrome): napA.
(2) Nitrite <=> Nitric oxide. Nitric oxide + H2O + Ferricytochrome c <=> Nitrite + Ferrocytochrome c + H+ (R00783, EC 1.7.2.1). Catalysed by nitrite reductase (NO-forming) / hydroxylamine reductase: P4826_06015. Alternatively: Nitric oxide + H2O + Oxidized azurin <=> Nitrite + Reduced azurin + H+ (R00785, EC 1.7.2.1). Catalysed by nitrite reductase (NO-forming) / hydroxylamine reductase: P4826_06015.
(3) Nitric oxide <=> Nitrous oxide. 2 Nitric oxide + 2 Ferrocytochrome c + 2 H+ <=> Nitrous oxide + 2 Ferricytochrome c + H2O (R00294, EC 1.7.2.5). Catalysed by nitric oxide reductase subunit B: P4826_12410.
(4) Nitrous oxide <=> Nitrogen. Nitrogen + 2 Ferricytochrome c + H2O <=> Nitrous oxide + 2 Ferrocytochrome c + 2 H+ (R02804, EC 1.7.2.4). Catalysed by nitrous-oxide reductase: nosZ (P4826_07190).

Assimilatory sulfate reduction, sulfate => H2S (module M00176, partly present)
(1) Sulfate <=> Adenylyl sulfate. ATP + Sulfate <=> Diphosphate + Adenylyl sulfate (R00529, EC 2.7.7.4). Catalysed by sulfate adenylyltransferase subunit 1: P4826_05010; sulfate adenylyltransferase subunit 2: cysD (P4826_05005).
(2) Adenylyl sulfate <=> 3'-Phosphoadenylyl sulfate. Reaction R00509. No gene is listed for this step.
(3) 3'-Phosphoadenylyl sulfate <=> Sulfite. Thioredoxin + 3'-Phosphoadenylyl sulfate <=> Thioredoxin disulfide + Sulfite + Adenosine 3',5'-bisphosphate (R02021, EC 1.8.4.8). Catalysed by phosphoadenosine phosphosulfate reductase: P4826_05000.
(4) Sulfite <=> Hydrogen sulfide. Hydrogen sulfide + 3 NADP+ + 3 H2O <=> Sulfite + 3 NADPH + 3 H+ (R00858, EC 1.8.1.2). Catalysed by sulfite reductase (NADPH) flavoprotein alpha-component: P4826_13470; sulfite reductase (NADPH) hemoprotein beta-component: P4826_04990.

Dissimilatory nitrate reduction, nitrate => ammonia (module M00530, partly present)
(1) Nitrate => Nitrite. Reaction R00798 (P4826_10815, narH, narI, napA, P4826_14390), as in step 1 of module M00529. Alternatively: Nitrate + Hydroquinone <=> Nitrite + Quinone + H2O (R09497, EC 1.7.5.1). Catalysed by nitrate reductase / nitrite oxidoreductase, alpha subunit: P4826_10815; nitrate reductase / nitrite oxidoreductase, beta subunit: narH; nitrate reductase gamma subunit: narI. Alternatively: Reaction R03071 (napA), as in the alternative to step 1 of module M00529.
(2) Nitrite <=> Ammonia. Ammonia + 3 NAD+ + 2 H2O <=> Nitrite + 3 NADH + 3 H+ (R00787, EC 1.7.1.4). Catalysed by nitrite reductase [NAD(P)H] large subunit: nirB (P4826_15490).

Dimethylsulfoniopropionate (DMSP) degradation, demethylation pathway, DMSP => methanethiol (module M00990, partly present)
(1) S,S-Dimethyl-beta-propiothetin <=> 3-(Methylthio)propanoate. Reaction R10333. No gene is listed for this step.
(2) 3-(Methylthio)propanoate <=> 3-(Methylthio)propanoyl-CoA. ATP + 3-(Methylthio)propanoate + CoA <=> AMP + Diphosphate + 3-(Methylthio)propanoyl-CoA (R10820, EC 6.2.1.44). Catalysed by 3-(methylthio)propionyl---CoA ligase: P4826_04900, P4826_19330.
(3) 3-(Methylthio)propanoyl-CoA <=> 3-(Methylthio)acryloyl-CoA. 3-(Methylthio)propanoyl-CoA + Acceptor <=> 3-(Methylthio)acryloyl-CoA + Reduced acceptor (R11130, EC 1.3.99.41). Catalysed by 3-(methylsulfanyl)propanoyl-CoA dehydrogenase: P4826_01350, P4826_14095, P4826_15875.
(4) 3-(Methylthio)acryloyl-CoA <=> Methanethiol + Acetaldehyde. Reaction R10936. No gene is listed for this step.

Further reactions
  Acetyl-CoA <=> Malonyl-CoA. ATP + Acetyl-CoA + HCO3- <=> ADP + Orthophosphate + Malonyl-CoA (R00742, EC 6.4.1.2). Catalysed by acetyl-CoA carboxylase, biotin carboxylase subunit: accC (P4826_09240); acetyl-CoA carboxylase carboxyl transferase subunit alpha: P4826_01400; acetyl-CoA carboxylase carboxyl transferase subunit beta: accD (P4826_07565); acetyl-CoA carboxylase biotin carboxyl carrier protein: accB (P4826_09245); acetyl-CoA/propionyl-CoA/long-chain acyl-CoA carboxylase, biotin carboxylase, biotin carboxyl carrier protein: P4826_04660.
  3-Hydroxypropionyl-CoA <=> Propenoyl-CoA. 3-Hydroxypropionyl-CoA <=> Propenoyl-CoA + H2O (R03045, EC 4.2.1.17). Catalysed by enoyl-CoA hydratase: P4826_09125.
  Propanoyl-CoA <=> (S)-Methylmalonyl-CoA. ATP + Propanoyl-CoA + HCO3- <=> ADP + Orthophosphate + (S)-Methylmalonyl-CoA (R01859, EC 6.4.1.3). Catalysed by propionyl-CoA carboxylase alpha subunit: accC (P4826_04095); propionyl-CoA carboxylase beta subunit: P4826_04115; acetyl-CoA/propionyl-CoA/long-chain acyl-CoA carboxylase, biotin carboxylase, biotin carboxyl carrier protein: P4826_04660.
  (R)-Methylmalonyl-CoA <=> Succinyl-CoA (R00833, EC 5.4.99.2). Catalysed by methylmalonyl-CoA mutase: scpA (P4826_04135).
  3-Methylfumaryl-CoA <=> (3S)-Citramalyl-CoA. 3-Methylfumaryl-CoA + H2O <=> (3S)-Citramalyl-CoA (R09282, EC 4.2.1.153). Catalysed by 3-methylfumaryl-CoA hydratase: P4826_00950, P4826_12245.
  Crotonoyl-CoA <=> (S)-3-Hydroxybutanoyl-CoA. (S)-3-Hydroxybutanoyl-CoA <=> Crotonoyl-CoA + H2O (R03026, EC 4.2.1.17). Catalysed by enoyl-CoA hydratase: P4826_09125.
  (S)-3-Hydroxybutanoyl-CoA <=> Acetoacetyl-CoA. (S)-3-Hydroxybutanoyl-CoA + NAD+ <=> Acetoacetyl-CoA + NADH + H+ (R01975, EC 1.1.1.35). Catalysed by 3-hydroxyacyl-CoA dehydrogenase: P4826_04870, P4826_09630, P4826_15885.
  Acetoacetyl-CoA <=> Acetyl-CoA. 2 Acetyl-CoA <=> CoA + Acetoacetyl-CoA (R00238, EC 2.3.1.16, 2.3.1.9). Catalysed by acetyl-CoA C-acetyltransferase: P4826_04210, P4826_05615, bktB (P4826_05775), P4826_09950, P4826_12215; acetyl-CoA acyltransferase: P4826_04865, P4826_09625, P4826_12305, P4826_15890.
  2-Hydroxymuconate <=> gamma-Oxalocrotonate (R03966, EC 5.3.2.6). Catalysed by 4-oxalocrotonate tautomerase: P4826_14665.
  2-Hydroxy-5-methyl-cis,cis-muconate <=> 2-Oxo-5-methyl-cis-muconate (R05389, EC 5.3.2.6). Catalysed by 4-oxalocrotonate tautomerase: P4826_14665.
  Acetoacetyl-CoA <=> (R)-3-Hydroxybutanoyl-CoA. (R)-3-Hydroxybutanoyl-CoA + NADP+ <=> Acetoacetyl-CoA + NADPH + H+ (R01977, EC 1.1.1.36). Catalysed by acetoacetyl-CoA reductase: phbB (P4826_04205).
  Oxaloacetate + Acetyl-CoA <=> Citrate. Citrate + CoA <=> Acetyl-CoA + H2O + Oxaloacetate (R00351, EC 2.3.3.1, 2.3.3.5). Catalysed by citrate synthase: gltA (P4826_02055); 2-methylcitrate synthase: prpC.
  Isocitrate <=> Oxalosuccinate. Isocitrate + NADP+ <=> Oxalosuccinate + NADPH + H+ (R01899, EC 1.1.1.42). Catalysed by isocitrate dehydrogenase: icd, P4826_05535.
  Oxalosuccinate <=> 2-Oxoglutarate. Oxalosuccinate <=> 2-Oxoglutarate + CO2 (R00268, EC 1.1.1.42). Catalysed by isocitrate dehydrogenase: icd, P4826_05535.
  2-Oxoglutarate <=> L-Glutamate. L-Glutamate + NADP+ + H2O <=> 2-Oxoglutarate + Ammonia + NADPH + H+ (R00248, EC 1.4.1.13, 1.4.1.3, 1.4.1.4). Catalysed by glutamate dehydrogenase (NAD(P)+): P4826_11985; glutamate dehydrogenase (NADP+): gdhA (P4826_17690); glutamate synthase (NADPH) large chain: P4826_16610; glutamate synthase (NADPH) small chain: P4826_16615.
  5-Oxopentanoate <=> Glutarate. 5-Oxopentanoate + NAD+ + H2O <=> Glutarate + NADH + H+ (R02401, EC 1.2.1.20). Catalysed by succinate-semialdehyde dehydrogenase / glutarate-semialdehyde dehydrogenase: P4826_01115, P4826_12195, P4826_17965.
  Glutarate <=> Glutaryl-CoA. Glutarate + Succinyl-CoA <=> Glutaryl-CoA + Succinate (R13035, EC 2.8.3.-). Catalysed by glutaryl-CoA transferase: P4826_11990.
  Glutaryl-CoA <=> Crotonoyl-CoA. Glutaryl-CoA + Electron-transferring flavoprotein <=> Crotonoyl-CoA + Reduced electron-transferring flavoprotein + CO2 (R02488, EC 1.3.8.6). Catalysed by glutaryl-CoA dehydrogenase: P4826_06910.
  Delta1-Piperideine-2-carboxylate <=> L-Pipecolate. L-Pipecolate + NADP+ <=> Delta1-Piperideine-2-carboxylate + NADPH + H+ (R02203, EC 1.5.1.21). Catalysed by delta1-piperideine-2-carboxylate reductase: P4826_19335.
  L-2-Aminoadipate 6-semialdehyde <=> L-2-Aminoadipate (R13037). Catalysed by L-aminoadipate-semialdehyde dehydrogenase: P4826_07375.
  trans-3-Hydroxycinnamate <=> trans-2,3-Dihydroxycinnamate. trans-3-Hydroxycinnamate + Oxygen + NADH + H+ <=> trans-2,3-Dihydroxycinnamate + H2O + NAD+ (R06787, EC 1.14.13.127). Catalysed by 3-(3-hydroxy-phenyl)propionate hydroxylase: P4826_05210.
  2-(1,2-Epoxy-1,2-dihydrophenyl)acetyl-CoA <=> 2-Oxepin-2(3H)-ylideneacetyl-CoA (R09837, EC 5.3.3.18). Catalysed by 2-(1,2-epoxy-1,2-dihydrophenyl)acetyl-CoA isomerase: P4826_12225, P4826_12810.
  3-Oxo-5,6-dehydrosuberyl-CoA <=> 5-Carboxy-2-pentenoyl-CoA. 3-Oxo-5,6-dehydrosuberyl-CoA + CoA <=> 5-Carboxy-2-pentenoyl-CoA + Acetyl-CoA (R09839, EC 2.3.1.223). Catalysed by 2-(1,2-epoxy-1,2-dihydrophenyl)acetyl-CoA isomerase: P4826_12225, P4826_12810.
  5-Carboxy-2-pentenoyl-CoA <=> (3S)-3-Hydroxyadipyl-CoA. 5-Carboxy-2-pentenoyl-CoA + H2O <=> (3S)-3-Hydroxyadipyl-CoA (R06942, EC 4.2.1.17). Catalysed by enoyl-CoA hydratase: P4826_09125.
  (3S)-3-Hydroxyadipyl-CoA <=> 3-Oxoadipyl-CoA. (3S)-3-Hydroxyadipyl-CoA + NAD+ <=> 3-Oxoadipyl-CoA + NADH + H+ (R06941, EC 1.1.1.157). Catalysed by 3-hydroxybutyryl-CoA dehydrogenase: P4826_05100, P4826_10515.
  3-Oxoadipyl-CoA <=> Succinyl-CoA. Succinyl-CoA + Acetyl-CoA <=> CoA + 3-Oxoadipyl-CoA (R00829, EC 2.3.1.16, 2.3.1.174). Catalysed by acetyl-CoA acyltransferase: P4826_04865, P4826_09625, P4826_12305, P4826_15890; 3-oxoadipyl-CoA thiolase: pcaF (P4826_08860).
  Acetate <=> Acetyl phosphate. ATP + Acetate <=> ADP + Acetyl phosphate (R00315, EC 2.7.2.1). Catalysed by acetate kinase: P4826_04495.
  Acetate <=> Acetyl-CoA. ATP + Acetate + CoA <=> AMP + Diphosphate + Acetyl-CoA (R00235, EC 6.2.1.1). Catalysed by acetyl-CoA synthetase: acs (P4826_18210).
  10-Formyltetrahydrofolate <=> 5,10-Methenyltetrahydrofolate. 5,10-Methenyltetrahydrofolate + H2O <=> 10-Formyltetrahydrofolate + H+ (R01655, EC 3.5.4.9). Catalysed by methylenetetrahydrofolate dehydrogenase (NADP+) / methenyltetrahydrofolate cyclohydrolase: folD (P4826_04350).
  5,10-Methenyltetrahydrofolate <=> 5,10-Methylenetetrahydrofolate. 5,10-Methylenetetrahydrofolate + NADP+ <=> 5,10-Methenyltetrahydrofolate + NADPH (R01220, EC 1.5.1.5). Catalysed by methylenetetrahydrofolate dehydrogenase (NADP+) / methenyltetrahydrofolate cyclohydrolase: folD.
  5,10-Methylenetetrahydrofolate <=> 5-Methyltetrahydrofolate. 5-Methyltetrahydrofolate + NAD+ <=> 5,10-Methylenetetrahydrofolate + NADH + H+ (R07168, EC 1.5.1.54). Catalysed by methylenetetrahydrofolate reductase (NADH): metF (P4826_16060).
  (2R)-3-Sulfolactate <=> 3-Sulfopyruvate. (2R)-3-Sulfolactate + NAD+ <=> 3-Sulfopyruvate + NADH + H+ (R07136, EC 1.1.1.37). Catalysed by malate dehydrogenase: P4826_02090.
  L-Aspartate <=> 4-Phospho-L-aspartate. ATP + L-Aspartate <=> ADP + 4-Phospho-L-aspartate (R00480, EC 2.7.2.4). Catalysed by aspartate kinase: P4826_01410.
  4-Phospho-L-aspartate <=> L-Aspartate 4-semialdehyde. L-Aspartate 4-semialdehyde + Orthophosphate + NADP+ <=> 4-Phospho-L-aspartate + NADPH + H+ (R02291, EC 1.2.1.11). Catalysed by aspartate-semialdehyde dehydrogenase: asd (P4826_07535).
  5-Carboxymethyl-2-hydroxymuconate <=> 5-Carboxy-2-oxohept-3-enedioate (R04379, EC 5.3.3.10). Catalysed by 5-carboxymethyl-2-hydroxymuconate isomerase: P4826_08405.
  3-Oxopropanoate <=> Acetyl-CoA. 3-Oxopropanoate + CoA + NAD+ <=> Acetyl-CoA + CO2 + NADH + H+ (R00705, EC 1.2.1.18, 1.2.1.27). Catalysed by malonate-semialdehyde dehydrogenase (acetylating) / methylmalonate-semialdehyde dehydrogenase: P4826_03340, P4826_13335, P4826_16620.
  3-Oxopropanoate <=> Acetyl-CoA. 3-Oxopropanoate + CoA + NADP+ <=> Acetyl-CoA + CO2 + NADPH + H+ (R00706, EC 1.2.1.18). Catalysed by malonate-semialdehyde dehydrogenase (acetylating) / methylmalonate-semialdehyde dehydrogenase: P4826_03340, P4826_13335, P4826_16620.
  D-Fructose 6-phosphate <=> D-Fructose 1,6-bisphosphate. ATP + D-Fructose 6-phosphate <=> ADP + D-Fructose 1,6-bisphosphate (R00756, EC 2.7.1.11). Catalysed by ATP-dependent phosphofructokinase / diphosphate-dependent phosphofructokinase: P4826_19065.
  (S)-Malate <=> Pyruvate + CO2. (S)-Malate + NADP+ <=> Pyruvate + CO2 + NADPH + H+ (R00216, EC 1.1.1.40). Catalysed by malate dehydrogenase (oxaloacetate-decarboxylating)(NADP+): P4826_07340, P4826_13280.
  Hydroxylamine <=> Nitrite. Hydroxylamine + H2O + 4 Ferricytochrome c <=> Nitrite + 4 Ferrocytochrome c + 5 H+ (R10164, EC 1.7.2.6). Catalysed by hydroxylamine dehydrogenase: P4826_07680.
  Nitrite <=> Ammonia. Ammonia + 3 NADP+ + 2 H2O <=> Nitrite + 3 NADPH + 3 H+ (R00789, EC 1.7.1.4). Catalysed by nitrite reductase [NAD(P)H] large subunit: nirB.
  Thiosulfate <=> Sulfate. Thiosulfate + 5 H2O + 8 Ferricytochrome c <=> 2 Sulfate + 8 Ferrocytochrome c + 10 H+ (R10151). Catalysed by L-cysteine S-thiosulfotransferase: soxA (P4826_07140); L-cysteine S-thiosulfotransferase: soxX (P4826_07145); S-sulfosulfanyl-L-cysteine sulfohydrolase: soxB (P4826_07150); sulfane dehydrogenase subunit SoxC: soxC (P4826_07120); sulfur-oxidizing protein SoxY: soxY (P4826_07130), P4826_08290, P4826_09910; sulfur-oxidizing protein SoxZ: soxZ (P4826_07135), P4826_08295; S-disulfanyl-L-cysteine oxidoreductase SoxD: P4826_07125.
  Hydrogen sulfide <=> Sulfur. Hydrogen sulfide + 2 Ferricytochrome c <=> Sulfur + 2 Ferrocytochrome c + 2 H+ (R09499, EC 1.8.2.3). Catalysed by sulfide dehydrogenase [flavocytochrome c] flavoprotein chain: P4826_09890, P4826_19445; cytochrome subunit of sulfide dehydrogenase: P4826_09885, P4826_19450.
  Acetaldehyde <=> Acetate. Acetaldehyde + NAD+ + H2O <=> Acetate + NADH + H+ (R00710, EC 1.2.1.3). Catalysed by aldehyde dehydrogenase (NAD+): P4826_05330.
  Acetaldehyde <=> Acetate. Acetaldehyde + NADP+ + H2O <=> Acetate + NADPH + H+ (R00711, EC 1.2.1.-). Catalysed by aldehyde dehydrogenase: P4826_09810.
  Glycolate <=> Glyoxylate. Glycolate + NADP+ <=> Glyoxylate + NADPH + H+ (R00465, EC 1.1.1.79). Catalysed by glyoxylate/hydroxypyruvate/2-ketogluconate reductase: P4826_01870; glyoxylate/hydroxypyruvate reductase: P4826_09770.
  Glycolate <=> Glyoxylate. Glycolate + Oxygen <=> Glyoxylate + Hydrogen peroxide (R00475, EC 1.1.3.15). Catalysed by glycolate dehydrogenase FAD-linked subunit: P4826_10905; glycolate dehydrogenase FAD-binding subunit: glcE (P4826_11775); glycolate dehydrogenase iron-sulfur subunit: glcF (P4826_11770).
  Glycolate <=> Glyoxylate. Glycolate + Acceptor <=> Glyoxylate + Reduced acceptor (R00476, EC 1.1.99.14). Catalysed by glycolate dehydrogenase FAD-linked subunit: P4826_10905; glycolate dehydrogenase FAD-binding subunit: glcE; glycolate dehydrogenase iron-sulfur subunit: glcF.
  Succinate <=> Succinyl-CoA. Succinyl-CoA + Acetate <=> Acetyl-CoA + Succinate (R10343, EC 2.8.3.18). Catalysed by succinyl-CoA:acetate CoA-transferase: P4826_12630.
